Starch and sucrose metabolism in an organism or community that the file does not name
Subsystem of unknown_taxon_SEED_model (freiburgermsu/CommScores), a genome-scale metabolic model of an organism or community that the file does not name. It holds 12 reactions and 21 genes.
The model file names no subsystems; reactions are grouped by the subsystem or pathway that their identifiers have in BiGG, VMH, KEGG or MetaCyc, so a group may be only a fragment of its pathway.

1. ATP alpha D glucose 1 phosphate adenylyltransferase (rxn00695_c0), EC 2.7.7.27
   ATP + Glucose-1-phosphate -> PPi + ADPglucose  (cytosol)
   Genes: LA_S10_assembly.RAST.CDS.3581 or LA_S10_assembly.RAST.CDS.3581_mRNA

2. Trehalose-6-phosphate phosphohydrolase (rxn02004_c0), EC 3.1.3.12
   H2O + Trehalose 6-phosphate -> Phosphate + TRHL  (cytosol)
   Genes: LA_S10_assembly.RAST.CDS.1460 or LA_S10_assembly.RAST.CDS.1460_mRNA

3. alpha,alpha-Trehalose glucohydrolase (rxn00007_c0), EC 3.2.1.28
   H2O + TRHL <-> 2 D-Glucose  (cytosol)
   Genes: (LA_S10_assembly.RAST.CDS.1578 or LA_S10_assembly.RAST.CDS.3629) or LA_S10_assembly.RAST.CDS.3629 or LA_S10_assembly.RAST.CDS.1578

4. Amylomaltase (maltotetraose) (rxn08127_c0), EC 2.4.1.25, 2.4.1.8, 3.2.1.20
   Maltose + Maltotetraose <-> D-Glucose + Maltopentaose  (cytosol)
   Genes: LA_S10_assembly.RAST.CDS.3541 or LA_S10_assembly.RAST.CDS.3541_mRNA

5. Amylomaltase (maltopentaose) (rxn08128_c0), EC 2.4.1.25, 2.4.1.8, 3.2.1.20
   Maltose + Maltopentaose <-> D-Glucose + Maltohexaose  (cytosol)
   Genes: LA_S10_assembly.RAST.CDS.3541 or LA_S10_assembly.RAST.CDS.3541_mRNA

6. alpha,alpha-Trehalose-6-phosphate phosphoglucohydrolase (rxn00606_c0), EC 3.2.1.122, 3.2.1.93
   H2O + Trehalose 6-phosphate <-> D-Glucose + D-glucose-6-phosphate  (cytosol)
   Genes: LA_S10_assembly.RAST.CDS.2159 or LA_S10_assembly.RAST.CDS.2159_mRNA

7. Amylomaltase (maltotriose) (rxn08126_c0), EC 2.4.1.25, 2.4.1.8, 3.2.1.20
   Maltose + Amylotriose <-> D-Glucose + Maltotetraose  (cytosol)
   Genes: LA_S10_assembly.RAST.CDS.3541 or LA_S10_assembly.RAST.CDS.3541_mRNA

8. Maltodextrin glucosidase (maltotriose) (rxn05746_c0), EC 2.4.1.8, 3.2.1.20
   H2O + Amylotriose <-> D-Glucose + Maltose  (cytosol)
   Genes: LA_S10_assembly.RAST.CDS.1117 or LA_S10_assembly.RAST.CDS.1117_mRNA

9. maltose glucohydrolase (rxn00022_c0), EC 3.2.1.20
   H2O + Maltose -> 2 D-Glucose  (cytosol)
   Genes: (LA_S10_assembly.RAST.CDS.712 or LA_S10_assembly.RAST.CDS.712_mRNA) or (LA_S10_assembly.RAST.CDS.1117 or LA_S10_assembly.RAST.CDS.1117_mRNA)

10. beta-D-Glucose 1-phosphate 1,6-phosphomutase (rxn01967_c0), EC 5.4.2.6
   beta-D-Glucose 1-phosphate <-> beta-D-Glucose 6-phosphate  (cytosol)
   Genes: LA_S10_assembly.RAST.CDS.1714 or LA_S10_assembly.RAST.CDS.1714_mRNA

11. Maltose-6'-phosphate 6-phosphoglucohydrolase (rxn00607_c0), EC 3.2.1.122
   H2O + maltose-6-phosphate -> D-Glucose + D-glucose-6-phosphate  (cytosol)
   Genes: LA_S10_assembly.RAST.CDS.2539 or LA_S10_assembly.RAST.CDS.2539_mRNA

12. cellobiose glucohydrolase (rxn00222_c0), EC 3.2.1.21, 3.2.1.74
   H2O + CELB -> 2 D-Glucose  (cytosol)
   Genes: (LA_S10_assembly.RAST.CDS.2705 or LA_S10_assembly.RAST.CDS.2705_mRNA) or LA_S10_assembly.RAST.CDS.2271